1950478.0 (lanl/friendlyNets): genome-scale metabolic model of Bacteroidales bacterium UBA3290
File 1950478.0.xml in the GitHub repository lanl/friendlyNets.

The model has 1039 reactions, 1024 metabolites and 596 genes. Metabolites by compartment: cytosol 927, extracellular space 97.
The model file names no subsystems; reactions are grouped by the subsystem or pathway that their identifiers have in BiGG, VMH, KEGG or MetaCyc, so a group may be only a fragment of its pathway.

Subsystems (reactions, genes):
- Reactions with no subsystem: 208, 146
- Transport: 106, 59
- Exchange and demand reactions: 100, 0
- Purine metabolism: 54, 32
- Pyrimidine metabolism: 45, 20
- Lipopolysaccharide biosynthesis: 20, 13
- Glycine, serine and threonine metabolism: 19, 29
- Valine, leucine and isoleucine degradation: 18, 11
- Arginine and proline metabolism: 18, 11
- Fatty acid biosynthesis: 17, 10
- Phenylalanine, tyrosine and tryptophan biosynthesis: 17, 13
- Terpenoid backbone biosynthesis: 16, 7
- Fatty acid elongation: 15, 2
- Alanine, aspartate and glutamate metabolism: 15, 34
- Porphyrin and chlorophyll metabolism: 15, 2
- Glycolysis / Gluconeogenesis: 14, 26
- Folate biosynthesis: 13, 11
- Pentose and glucuronate interconversions: 13, 12
- Histidine metabolism: 12, 12
- Ubiquinone and other terpenoid-quinone biosynthesis: 12, 7
- Cysteine and methionine metabolism: 11, 12
- Lysine biosynthesis: 11, 12
- Valine, leucine and isoleucine biosynthesis: 11, 18
- Nicotinate and nicotinamide metabolism: 11, 9
- Starch and sucrose metabolism: 10, 17
- Fatty Acid Degradation: 10, 3
- Pentose phosphate pathway: 10, 15
- Riboflavin metabolism: 9, 5
- One carbon pool by folate: 9, 9
- Vitamin B6 metabolism: 9, 6
- Amino sugar and nucleotide sugar metabolism: 9, 6
- Pantothenate and CoA biosynthesis: 8, 6
- Citrate cycle (TCA cycle): 8, 9
- Fructose and mannose metabolism: 8, 8
- Propanoate metabolism: 7, 15
- Galactose metabolism: 7, 8
- Pyruvate metabolism: 7, 9
- Glyoxylate and dicarboxylate metabolism: 6, 6
- Peptidoglycan biosynthesis: 6, 7
- Streptomycin biosynthesis: 5, 10
- Thiamine metabolism: 5, 5
- superpathway of chorismate metabolism: 4, 2
- Methane metabolism: 4, 5
- Butanoate metabolism: 4, 7
- Lysine degradation: 4, 4
- cyanophycin metabolism: 4, 2
- Carotenoid biosynthesis: 3, 1
- Phenylalanine metabolism: 3, 8
- Glycerophospholipid metabolism: 3, 2
- Sulfur metabolism: 3, 2
- Carbon fixation in photosynthetic organisms: 3, 5
- Glutathione metabolism: 3, 5
- Glycerolipid metabolism: 3, 6
- biotin biosynthesis I: 3, 3
- ubiquinol-8 biosynthesis (eukaryotic): 3, 0
- glycine biosynthesis II: 3, 0
- mevalonate pathway III (archaea): 3, 0
- glycerol-3-phosphate to cytochrome bo oxidase electron transfer: 2, 1
- Taurine and hypotaurine metabolism: 2, 3
- 2-deoxy-D-glucose 6-phosphate degradation: 2, 2
- Lipid A-core biosynthesis (E. coli K-12): 2, 1
- D-Alanine metabolism: 2, 4
- aerobic respiration I (cytochrome c): 2, 4
- Synthesis and degradation of ketone bodies: 2, 2
- long-chain fatty acid activation: 2, 3
- Biotin metabolism: 2, 0
- L-histidine degradation II: 2, 0
- L-methionine biosynthesis I: 2, 0
- Biosynthesis of siderophore group nonribosomal peptides: 1, 2
- superpathway of (Kdo)2-lipid A biosynthesis: 1, 3
- D-arabinose degradation II: 1, 1
- Cyanoamino acid metabolism: 1, 1
- L-lysine biosynthesis I: 1, 1
- glycerol degradation I: 1, 1
- L-idonate degradation: 1, 1
- superoxide radicals degradation: 1, 1
- choline-O-sulfate degradation: 1, 3
- ATP biosynthesis: 1, 13
- Tyrosine metabolism: 1, 1
- superpathway of methylglyoxal degradation: 1, 1
- fructoselysine and psicoselysine degradation: 1, 1
- Selenocompound metabolism: 1, 1
- pyruvate to cytochrome bo oxidase electron transfer: 1, 1
- Caprolactam degradation: 1, 1
- trehalose biosynthesis I: 1, 1
- D-Glutamine and D-glutamate metabolism: 1, 1
- beta-Alanine metabolism: 1, 1
- Aminobenzoate degradation: 1, 2
- superpathway of histidine, purine, and pyrimidine biosynthesis: 1, 1
- muropeptide degradation: 1, 1
- sedoheptulose bisphosphate bypass: 1, 3
- enterobacterial common antigen biosynthesis: 1, 1
- methanogenesis from trimethylamine: 1, 1
- thiamine diphosphate biosynthesis I (E. coli): 1, 2
- thiazole biosynthesis II (aerobic bacteria): 1, 1
- pyruvate fermentation to acetate and lactate I: 1, 1
- methylerythritol phosphate pathway I: 1, 1
- UDP-N-acetyl-beta-L-fucosamine biosynthesis: 1, 1
- lipoate biosynthesis and incorporation III (Bacillus): 1, 1
- glycogen degradation I: 1, 3
- Nitrogen metabolism: 1, 0
- Tryptophan metabolism: 1, 0
- L-lysine degradation VII: 1, 0
- rubber biosynthesis: 1, 0
- pyridoxal 5'-phosphate biosynthesis II: 1, 0
- L-histidine degradation V: 1, 0
- mixed acid fermentation: 1, 0
- L-cysteine degradation II: 1, 0

Biomass reaction biomass: 0.00280616 Heme + 0.00280616 Siroheme + 0.00280616 Spermidine + 0.0311453 phosphatidylethanolamine dioctadecanoyl + 0.0311453 Phosphatidylglycerol dioctadecanoyl + 0.00280616 Mn2+ + 0.00280616 Co2+ + 0.00280616 Cu2+ + 0.0250106 core oligosaccharide lipid A + 0.00280616 Ca2+ + 0.0311453 Stearoylcardiolipin (B. subtilis) + 0.00280616 Calomide + 0.00280616 Tetrahydrofolate + 0.00280616 Ubiquinone-8 + 0.00280616 Fe2+ + 0.0250106 Peptidoglycan polymer (n subunits) + 0.00280616 Menaquinone 8 + 0.00280616 Riboflavin + 0.00280616 NAD + 40.1102 ATP + 0.219088 L-Glutamate + 0.0908319 UTP + 0.00280616 FMN + 0.00280616 CoA + 0.00280616 Sulfate + 0.427934 L-Alanine + DNA replication + 0.00280616 Zn2+ + 0.211073 L-Threonine + 0.00280616 10-Formyltetrahydrofolate + 0.00280616 Pyridoxal phosphate + 0.00280616 BIOT + 0.00280616 ACP + 0.246697 L-Arginine + 0.00280616 S-Adenosyl-L-methionine + 0.0157642 TTP + Protein biosynthesis + 0.135407 GTP + 0.375389 L-Leucine + 0.00280616 GSH + 0.200831 L-Aspartate + 0.184355 L-Proline + 0.0841036 CTP + 0.00280616 2-Demethylmenaquinone 8 + 0.241799 L-Isoleucine + 0.219088 L-Glutamine + 0.00280616 NADP + 0.00280616 5-Methyltetrahydrofolate + 0.50987 Glycine + 0.154519 L-Phenylalanine + RNA transcription + 0.00280616 Putrescine + 0.0162769 dCTP + 0.200831 L-Asparagine + 0.127801 L-Methionine + 0.00280616 UDP-N-acetylglucosamine + 0.0157642 dATP + 0.00280616 Cl- + 0.352233 L-Valine + 0.0250106 Bactoprenyl diphosphate + 0.120677 L-Tyrosine + 0.0472019 L-Tryptophan + 0.0162769 dGTP + 0.00280616 fe3 + 0.0761465 L-Cysteine + 0.00280616 TPP + 0.0792636 L-Histidine + 35.5403 H2O + 0.00280616 FAD + 0.179456 L-Serine + 0.00280616 K+ + 0.285438 L-Lysine + 0.00280616 Mg => Biomass + 0.00280616 Dimethylbenzimidazole + 0.00280616 apo-ACP + 40 ADP + 40 H+ + 0.4846 PPi + 39.9972 Phosphate + 0.0250106 Peptidoglycan polymer (n-1 subunits) + 0.00280616 Cobinamide